Pathway: Lipoic acid metabolism - Salmonella enterica subsp. enterica serovar Typhimurium var. 5- CFSAN001921
KEGG pathway setc00785
Organism: Salmonella enterica subsp. enterica serovar Typhimurium var. 5- CFSAN001921 (Prokaryotes > Bacteria > Enterobacteria > Salmonella)
The steps and any description are KEGG's general ones. This genome's genes are matched to them by orthology.
Class: Metabolism > Metabolism of cofactors and vitamins

Pyruvate oxidation, pyruvate => acetyl-CoA (module M00307, complete in this genome)
1. Pyruvate + Thiamin diphosphate => 2-(alpha-Hydroxyethyl)thiamine diphosphate. Pyruvate + Thiamin diphosphate <=> 2-(alpha-Hydroxyethyl)thiamine diphosphate + CO2 (R00014, EC 1.2.4.1). Catalysed by pyruvate dehydrogenase E1 component: aceE (CFSAN001921_16655).
2. 2-(alpha-Hydroxyethyl)thiamine diphosphate + Enzyme N6-(lipoyl)lysine <=> [Dihydrolipoyllysine-residue acetyltransferase] S-acetyldihydrolipoyllysine + Thiamin diphosphate (R03270, EC 1.2.4.1). Catalysed by pyruvate dehydrogenase E1 component: aceE.
3. [Dihydrolipoyllysine-residue acetyltransferase] S-acetyldihydrolipoyllysine => Acetyl-CoA + Enzyme N6-(dihydrolipoyl)lysine. Acetyl-CoA + Enzyme N6-(dihydrolipoyl)lysine <=> CoA + [Dihydrolipoyllysine-residue acetyltransferase] S-acetyldihydrolipoyllysine (R02569, EC 2.3.1.12). Catalysed by pyruvate dehydrogenase E2 component (dihydrolipoyllysine-residue acetyltransferase): aceF (CFSAN001921_16650).
  Alternative to steps 1-3: Pyruvate => Acetyl-CoA. Pyruvate + CoA + NAD+ <=> Acetyl-CoA + CO2 + NADH + H+ (R00209, EC 1.2.1.104). Catalysed by pyruvate dehydrogenase E1 component: aceE; dihydrolipoyl dehydrogenase: CFSAN001921_16645; pyruvate dehydrogenase E2 component (dihydrolipoyllysine-residue acetyltransferase): aceF. Alternatively: 2 Reduced ferredoxin + Acetyl-CoA + CO2 + 2 H+ <=> 2 Oxidized ferredoxin + Pyruvate + CoA (R01196, EC 1.2.7.1). Catalysed by pyruvate-ferredoxin/flavodoxin oxidoreductase: CFSAN001921_08850. Alternatively: Pyruvate + CoA + Oxidized flavodoxin <=> Acetyl-CoA + CO2 + Reduced flavodoxin (R10866, EC 1.2.8.1). Catalysed by pyruvate-ferredoxin/flavodoxin oxidoreductase: CFSAN001921_08850.
4. Enzyme N6-(dihydrolipoyl)lysine <=> Enzyme N6-(lipoyl)lysine. Enzyme N6-(dihydrolipoyl)lysine + NAD+ <=> Enzyme N6-(lipoyl)lysine + NADH + H+ (R07618, EC 1.8.1.4). Catalysed by dihydrolipoyl dehydrogenase: CFSAN001921_16645.

Lipoic acid biosynthesis, plants and bacteria, octanoyl-ACP => dihydrolipoyl-E2/H (module M00881, complete in this genome)
1. Octanoyl-[acp] => [Lipoyl-carrier protein E2]-N6-octanoyl-L-lysine. Octanoyl-[acp] + Lipoyl-carrier protein E2 <=> [Lipoyl-carrier protein E2]-N6-octanoyl-L-lysine + Acyl-carrier protein (R12427, EC 2.3.1.181). Catalysed by lipoyl(octanoyl) transferase: CFSAN001921_13860.
2. [Lipoyl-carrier protein E2]-N6-octanoyl-L-lysine => Enzyme N6-(dihydrolipoyl)lysine. [Lipoyl-carrier protein E2]-N6-octanoyl-L-lysine + [Fe-S] cluster scaffold protein carrying a [4Fe-4S]2+ cluster + 2 S-Adenosyl-L-methionine + 2 Reduced [2Fe-2S] ferredoxin + 8 H+ <=> Enzyme N6-(dihydrolipoyl)lysine + [Fe-S] cluster scaffold protein + 2 Hydrogen sulfide + 4 Fe2+ + 2 L-Methionine + 2 5'-Deoxyadenosine + 2 Oxidized [2Fe-2S] ferredoxin (R12423, EC 2.8.1.8). Catalysed by lipoyl synthase: CFSAN001921_13870.
3. From the substrate of step 1: Octanoyl-[acp] => [Glycine cleavage system H]-N6-octanoyl-L-lysine. Octanoyl-[acp] + Glycine cleavage system H <=> [Glycine cleavage system H]-N6-octanoyl-L-lysine + Acyl-carrier protein (R12428, EC 2.3.1.181). Catalysed by lipoyl(octanoyl) transferase: CFSAN001921_13860.
4. [Glycine cleavage system H]-N6-octanoyl-L-lysine => Dihydrolipoylprotein. [Glycine cleavage system H]-N6-octanoyl-L-lysine + [Fe-S] cluster scaffold protein carrying a [4Fe-4S]2+ cluster + 2 S-Adenosyl-L-methionine + 2 Reduced [2Fe-2S] ferredoxin + 8 H+ <=> Dihydrolipoylprotein + [Fe-S] cluster scaffold protein + 2 Hydrogen sulfide + 4 Fe2+ + 2 L-Methionine + 2 5'-Deoxyadenosine + 2 Oxidized [2Fe-2S] ferredoxin (R12424, EC 2.8.1.8). Catalysed by lipoyl synthase: CFSAN001921_13870.

Glycine cleavage system (module M00621, complete in this genome)
1. Glycine + Lipoylprotein <=> [Protein]-S8-aminomethyldihydrolipoyllysine + CO2 (R03425, EC 1.4.4.2). Catalysed by glycine cleavage system P protein (glycine dehydrogenase): CFSAN001921_01770.
2. [Protein]-S8-aminomethyldihydrolipoyllysine + Tetrahydrofolate <=> Dihydrolipoylprotein + 5,10-Methylenetetrahydrofolate + Ammonia (R04125, EC 2.1.2.10). Catalysed by glycine cleavage system T protein (aminomethyltransferase): gcvT (CFSAN001921_01760).
3. Dihydrolipoylprotein <=> Lipoylprotein. Dihydrolipoylprotein + NAD+ <=> Lipoylprotein + NADH + H+ (R03815, EC 1.8.1.4). Catalysed by dihydrolipoyl dehydrogenase: CFSAN001921_16645.
4. From the substrate of step 2: Glycine + Tetrahydrofolate => Ammonia + 5,10-Methylenetetrahydrofolate. Glycine + Tetrahydrofolate + NAD+ <=> 5,10-Methylenetetrahydrofolate + Ammonia + CO2 + NADH + H+ (R01221, EC 1.4.1.27). Catalysed by glycine cleavage system P protein (glycine dehydrogenase): CFSAN001921_01770; dihydrolipoyl dehydrogenase: CFSAN001921_16645; glycine cleavage system T protein (aminomethyltransferase): gcvT; glycine cleavage system H protein: CFSAN001921_01765.

Further reactions
  2-Oxoglutarate + Thiamin diphosphate => 3-Carboxy-1-hydroxypropyl-ThPP. 2-Oxoglutarate + Thiamin diphosphate <=> 3-Carboxy-1-hydroxypropyl-ThPP + CO2 (R00621, EC 1.2.4.2). Catalysed by 2-oxoglutarate dehydrogenase E1 component: CFSAN001921_13355.
  3-Carboxy-1-hydroxypropyl-ThPP + Enzyme N6-(lipoyl)lysine <=> [Dihydrolipoyllysine-residue succinyltransferase] S-succinyldihydrolipoyllysine + Thiamin diphosphate (R03316, EC 1.2.4.2). Catalysed by 2-oxoglutarate dehydrogenase E1 component: CFSAN001921_13355.
  [Dihydrolipoyllysine-residue succinyltransferase] S-glutaryldihydrolipoyllysine => Enzyme N6-(dihydrolipoyl)lysine + Glutaryl-CoA. Glutaryl-CoA + Enzyme N6-(dihydrolipoyl)lysine <=> CoA + [Dihydrolipoyllysine-residue succinyltransferase] S-glutaryldihydrolipoyllysine (R02571, EC 2.3.1.61). Catalysed by 2-oxoglutarate dehydrogenase E2 component (dihydrolipoamide succinyltransferase): CFSAN001921_13350.
  [Dihydrolipoyllysine-residue succinyltransferase] S-succinyldihydrolipoyllysine => Succinyl-CoA + Enzyme N6-(dihydrolipoyl)lysine. Succinyl-CoA + Enzyme N6-(dihydrolipoyl)lysine <=> CoA + [Dihydrolipoyllysine-residue succinyltransferase] S-succinyldihydrolipoyllysine (R02570, EC 2.3.1.61). Catalysed by 2-oxoglutarate dehydrogenase E2 component (dihydrolipoamide succinyltransferase): CFSAN001921_13350.
  (R)-Lipoate => Lipoyl-AMP. ATP + (R)-Lipoate <=> Diphosphate + Lipoyl-AMP (R07770, EC 6.3.1.20). Catalysed by lipoate---protein ligase: lplA (CFSAN001921_17545).
  Octanoic acid => [Lipoyl-carrier protein E2]-N6-octanoyl-L-lysine. ATP + Octanoic acid + Lipoyl-carrier protein E2 <=> [Lipoyl-carrier protein E2]-N6-octanoyl-L-lysine + AMP + Diphosphate (R12429, EC 6.3.1.20). Catalysed by lipoate---protein ligase: lplA.
  (R)-Lipoate => Lipoylprotein. ATP + (R)-Lipoate + Glycine cleavage system H <=> Lipoylprotein + AMP + Diphosphate (R12433, EC 6.3.1.20). Catalysed by lipoate---protein ligase: lplA.
  Dihydrolipoate => Dihydrolipoyl-AMP. ATP + Dihydrolipoate <=> Dihydrolipoyl-AMP + Diphosphate (R12434). Catalysed by lipoate---protein ligase: lplA.
  (R)-Lipoate => Enzyme N6-(lipoyl)lysine. ATP + (R)-Lipoate + Lipoyl-carrier protein E2 <=> Enzyme N6-(lipoyl)lysine + AMP + Diphosphate (R12449, EC 6.3.1.20). Catalysed by lipoate---protein ligase: lplA.

Modules complete in this genome
  Glycine cleavage system (M00621)
  Pyruvate oxidation, pyruvate => acetyl-CoA (M00307)
  Lipoic acid biosynthesis, plants and bacteria, octanoyl-ACP => dihydrolipoyl-E2/H (M00881)
